One subsystem of SRR9219854.asm1 (Gibbons-Lab/2021_microbiome_course_data), a genome-scale metabolic model of an organism or community that the file does not name: 161 reactions and 29 genes (part 2 of 2).
The model file names no subsystems; reactions are grouped by the subsystem or pathway that their identifiers have in BiGG, VMH, KEGG or MetaCyc, so a group may be only a fragment of its pathway.

- 2-Acyl-sn-glycero-3-phosphoglycerol (n-C14:1) + H2O => Glycerophosphoglycerol + H+ + Tetradecenoate (n-C14:1) in the cytosol. Lysophospholipase L2 (2-acylglycerophosphoglycerol, n-C14:1), encoded by k141_88_57. MetaNetX MNXR101192.
- 2-Acyl-sn-glycero-3-phosphoglycerol (n-C16:1) + H2O => Glycerophosphoglycerol + H+ + Hexadecenoate (n-C16:1) in the cytosol. Lysophospholipase L2 (2-acylglycerophosphoglycerol, n-C16:1), encoded by k141_88_57. MetaNetX MNXR101194.
- H2O + Phosphatidylglycerophosphate (didodecanoyl, n-C12:0) => Phosphatidylglycerol (didodecanoyl, n-C12:0) + Phosphate in the periplasm. Phosphatidylglycerol phosphate phosphatase (periplasm, n-C14:0) (EC 3.1.3.27), encoded by k141_190_14 or k141_70_79. MetaNetX MNXR102560.
- 2 Phosphatidylglycerol (didodecanoyl, n-C12:0) <=> Cardiolipin (tetradodecanoyl, n-C12:0) + Glycerol in the periplasm. Cardiolipin synthase (periplasmic, n-C12:0), encoded by k141_131_36 or k141_20_52 or k141_21_18. MetaNetX MNXR96781.
- Cardiolipin (tetradodecanoyl, n-C12:0) + H2O => H+ + 1,2-didodecanoyl-sn-glycerol 3-phosphate + Phosphatidylglycerol (didodecanoyl, n-C12:0) in the periplasm. Cardiolipin hydrolase (periplasm, n-C12:0), no gene assigned. MetaNetX MNXR96774.
- H2O + 1,2-didodecanoyl-sn-glycerol 3-phosphate => 2-dodecanoyl-sn-glycerol 3-phosphate + Dodecanoate (n-C12:0) in the periplasm. Phospholipase A1 (phosphatidate, n-C12:0) (periplasm) (EC 3.1.1.32), encoded by k141_88_53. MetaNetX MNXR102967.
- H2O + 1,2-didodecanoyl-sn-glycerol 3-phosphate => 1-dodecanoyl-sn-glycerol 3-phosphate + Dodecanoate (n-C12:0) + H+ in the periplasm. Phospholipase A2 (phosphatidate, n-C12:0) (periplasm) (EC 3.1.1.4), encoded by k141_88_53. MetaNetX MNXR102989.
- 1-dodecanoyl-sn-glycerol 3-phosphate + H2O => Dodecanoate (n-C12:0) + Glycerol 3-phosphate + H+ in the periplasm. Lysophospholipase L1 (2-acylglycerophosphotidate, n-C12:0) (periplasm) (EC 3.1.1.5), encoded by k141_70_4. MetaNetX MNXR101141.
- H2O + Phosphatidylglycerol (didodecanoyl, n-C12:0) => 2-Acyl-sn-glycero-3-phosphoglycerol (n-C12:0) + Dodecanoate (n-C12:0) + H+ in the periplasm. Phospholipase A1 (phosphatidylglycerol, n-C12:0) (periplasm), encoded by k141_88_53. MetaNetX MNXR102981.
- H2O + Phosphatidylglycerol (didodecanoyl, n-C12:0) => 1-Acyl-sn-glycero-3-phosphoglycerol (n-C12:0) + Dodecanoate (n-C12:0) + H+ in the periplasm. Phospholipase A2 (phosphatidylglycerol, n-C12:0) (periplasm), encoded by k141_88_53. MetaNetX MNXR103003.
- 1-Acyl-sn-glycero-3-phosphoglycerol (n-C12:0) + H2O => Dodecanoate (n-C12:0) + Glycerophosphoglycerol + H+ in the periplasm. Lysophospholipase L1 (2-acylglycerophosphoglycerol, n-C12:0) (periplasm), encoded by k141_70_4. MetaNetX MNXR101155.
- Glycerophosphoglycerol + H2O => Glycerol 3-phosphate + Glycerol + H+ in the periplasm. Glycerophosphodiester phosphodiesterase (Glycerophosphoglycerol) (EC 3.1.4.46), encoded by k141_224_140. MetaNetX MNXR100413.
- 2 Phosphatidylglycerol (ditetradecanoyl, n-C14:0) <=> Cardiolipin (tetratetradecanoyl, n-C14:0) + Glycerol in the periplasm. Cardiolipin synthase (periplasmic, n-C14:0), encoded by k141_131_36 or k141_20_52 or k141_21_18. MetaNetX MNXR96782.
- Cardiolipin (tetratetradecanoyl, n-C14:0) + H2O => H+ + 1,2-ditetradecanoyl-sn-glycerol 3-phosphate + Phosphatidylglycerol (ditetradecanoyl, n-C14:0) in the periplasm. Cardiolipin hydrolase (periplasm, n-C14:0), no gene assigned. MetaNetX MNXR96775.
- H2O + 1,2-ditetradecanoyl-sn-glycerol 3-phosphate => 1,2-Diacyl-sn-glycerol (ditetradecanoyl, n-C14:0) + Phosphate in the periplasm. Phosphatidate phosphatase (periplasmic, n-C14:0), encoded by k141_190_14. MetaNetX MNXR102348.
- H2O + Phosphatidylglycerol (ditetradecanoyl, n-C14:0) => 2-Acyl-sn-glycero-3-phosphoglycerol (n-C14:0) + H+ + Tetradecanoate (n-C14:0) in the periplasm. Phospholipase A1 (phosphatidylglycerol, n-C14:0) (periplasm), encoded by k141_88_53. MetaNetX MNXR102982.
- 2 Phosphatidylglycerol (ditetradec-7-enoyl, n-C14:1) <=> Cardiolipin (tetratetradec-7-enoyl, n-C14:1) + Glycerol in the periplasm. Cardiolipin synthase (periplasmic, n-C14:1), encoded by k141_131_36 or k141_20_52 or k141_21_18. MetaNetX MNXR96783.
- Cardiolipin (tetratetradec-7-enoyl, n-C14:1) + H2O => H+ + 1,2-ditetradec-7-enoyl-sn-glycerol 3-phosphate + Phosphatidylglycerol (ditetradec-7-enoyl, n-C14:1) in the periplasm. Cardiolipin hydrolase (periplasm, n-C14:1), no gene assigned. MetaNetX MNXR96776.
- H2O + 1,2-ditetradec-7-enoyl-sn-glycerol 3-phosphate => 2-tetradec-7-enoyl-sn-glycerol 3-phosphate + Tetradecenoate (n-C14:1) in the periplasm. Phospholipase A1 (phosphatidate, n-C14:1) (periplasm) (EC 3.1.1.32), encoded by k141_88_53. MetaNetX MNXR102969.
- H2O + 1,2-ditetradec-7-enoyl-sn-glycerol 3-phosphate => 1-tetradec-7-enoyl-sn-glycerol 3-phosphate + H+ + Tetradecenoate (n-C14:1) in the periplasm. Phospholipase A2 (phosphatidate, n-C14:1) (periplasm) (EC 3.1.1.4), encoded by k141_88_53. MetaNetX MNXR102991.
- 1-tetradec-7-enoyl-sn-glycerol 3-phosphate + H2O => Glycerol 3-phosphate + H+ + Tetradecenoate (n-C14:1) in the periplasm. Lysophospholipase L1 (2-acylglycerophosphotidate, n-C14:1) (periplasm) (EC 3.1.1.5), encoded by k141_70_4. MetaNetX MNXR101143.
- H2O + Phosphatidylglycerol (ditetradec-7-enoyl, n-C14:1) => 2-Acyl-sn-glycero-3-phosphoglycerol (n-C14:1) + H+ + Tetradecenoate (n-C14:1) in the periplasm. Phospholipase A1 (phosphatidylglycerol, n-C14:1) (periplasm), encoded by k141_88_53. MetaNetX MNXR102983.
- H2O + Phosphatidylglycerol (ditetradec-7-enoyl, n-C14:1) => 1-Acyl-sn-glycero-3-phosphoglycerol (n-C14:1) + H+ + Tetradecenoate (n-C14:1) in the periplasm. Phospholipase A2 (phosphatidylglycerol, n-C14:1) (periplasm), encoded by k141_88_53. MetaNetX MNXR103005.
- 1-Acyl-sn-glycero-3-phosphoglycerol (n-C14:1) + H2O => Glycerophosphoglycerol + H+ + Tetradecenoate (n-C14:1) in the periplasm. Lysophospholipase L1 (2-acylglycerophosphoglycerol, n-C14:1) (periplasm), encoded by k141_70_4. MetaNetX MNXR101157.
- 2 Phosphatidylglycerol (dihexadecanoyl, n-C16:0) <=> Cardiolipin (tetrahexadecanoyl, n-C16:0) + Glycerol in the periplasm. Cardiolipin synthase (periplasmic, n-C16:0), encoded by k141_131_36 or k141_20_52 or k141_21_18. MetaNetX MNXR96784.
- Cardiolipin (tetrahexadecanoyl, n-C16:0) + H2O => H+ + 1,2-dihexadecanoyl-sn-glycerol 3-phosphate + Phosphatidylglycerol (dihexadecanoyl, n-C16:0) in the periplasm. Cardiolipin hydrolase (periplasm, n-C16:0), no gene assigned. MetaNetX MNXR96777.
- H2O + 1,2-dihexadecanoyl-sn-glycerol 3-phosphate => 1,2-Diacyl-sn-glycerol (dihexadecanoyl, n-C16:0) + Phosphate in the periplasm. Phosphatidate phosphatase (periplasmic, n-C16:0) (EC 3.1.3.4), encoded by k141_190_14. MetaNetX MNXR102350.
- H2O + Phosphatidylglycerol (dihexadecanoyl, n-C16:0) => 2-Acyl-sn-glycero-3-phosphoglycerol (n-C16:0) + H+ + Hexadecanoate (n-C16:0) in the periplasm. Phospholipase A1 (phosphatidylglycerol, n-C16:0) (periplasm), encoded by k141_88_53. MetaNetX MNXR102984.
- 2 Phosphatidylglycerol (dihexadec-9-enoyl, n-C16:1) <=> Cardiolipin (tetrahexadec-9-enoyl, n-C16:1) + Glycerol in the periplasm. Cardiolipin synthase (periplasmic, n-C16:1), encoded by k141_131_36 or k141_20_52 or k141_21_18. MetaNetX MNXR96786.
- Cardiolipin (tetrahexadec-9-enoyl, n-C16:1) + H2O => H+ + 1,2-dihexadec-9-enoyl-sn-glycerol 3-phosphate + Phosphatidylglycerol (dihexadec-9-enoyl, n-C16:1) in the periplasm. Cardiolipin hydrolase (periplasm, n-C16:1), no gene assigned. MetaNetX MNXR96778.
- H2O + 1,2-dihexadec-9-enoyl-sn-glycerol 3-phosphate => 2-hexadec-9-enoyl-sn-glycerol 3-phosphate + Hexadecenoate (n-C16:1) in the periplasm. Phospholipase A1 (phosphatidate, n-C16:1) (periplasm), encoded by k141_88_53. MetaNetX MNXR102971.
- H2O + 1,2-dihexadec-9-enoyl-sn-glycerol 3-phosphate => 1-hexadec-9-enoyl-sn-glycerol 3-phosphate + H+ + Hexadecenoate (n-C16:1) in the periplasm. Phospholipase A2 (phosphatidate, n-C16:1) (periplasm), encoded by k141_88_53. MetaNetX MNXR102993.
- 1-hexadec-9-enoyl-sn-glycerol 3-phosphate + H2O => Glycerol 3-phosphate + H+ + Hexadecenoate (n-C16:1) in the periplasm. Lysophospholipase L1 (2-acylglycerophosphotidate, n-C16:1) (periplasm), encoded by k141_70_4. MetaNetX MNXR101145.
- H2O + Phosphatidylglycerol (dihexadec-9-enoyl, n-C16:1) => 2-Acyl-sn-glycero-3-phosphoglycerol (n-C16:1) + H+ + Hexadecenoate (n-C16:1) in the periplasm. Phospholipase A1 (phosphatidylglycerol, n-C16:1) (periplasm), encoded by k141_88_53. MetaNetX MNXR102985.
- H2O + Phosphatidylglycerol (dihexadec-9-enoyl, n-C16:1) => 1-Acyl-sn-glycero-3-phosphoglycerol (n-C16:1) + H+ + Hexadecenoate (n-C16:1) in the periplasm. Phospholipase A2 (phosphatidylglycerol, n-C16:1) (periplasm), encoded by k141_88_53. MetaNetX MNXR103007.
- 1-Acyl-sn-glycero-3-phosphoglycerol (n-C16:1) + H2O => Glycerophosphoglycerol + H+ + Hexadecenoate (n-C16:1) in the periplasm. Lysophospholipase L1 (2-acylglycerophosphoglycerol, n-C16:1) (periplasm), encoded by k141_70_4. MetaNetX MNXR101159.
- 2 Phosphatidylglycerol (dioctadecanoyl, n-C18:0) <=> Cardiolipin (tetraoctadecanoyl, n-C18:0) + Glycerol in the periplasm. Cardiolipin synthase (periplasmic, n-C18:0), encoded by k141_131_36 or k141_20_52 or k141_21_18. MetaNetX MNXR96787.
- Cardiolipin (tetraoctadecanoyl, n-C18:0) + H2O => H+ + 1,2-dioctadecanoyl-sn-glycerol 3-phosphate + Phosphatidylglycerol (dioctadecanoyl, n-C18:0) in the periplasm. Cardiolipin hydrolase (periplasm, n-C18:0), no gene assigned. MetaNetX MNXR96779.
- H2O + 1,2-dioctadecanoyl-sn-glycerol 3-phosphate => 1,2-Diacyl-sn-glycerol (dioctadecanoyl, n-C18:0) + Phosphate in the periplasm. Phosphatidate phosphatase (periplasmic, n-C18:0), encoded by k141_190_14. MetaNetX MNXR102354.
- H2O + Phosphatidylglycerol (dioctadecanoyl, n-C18:0) => 2-Acyl-sn-glycero-3-phosphoglycerol (n-C18:0) + H+ + Octadecanoate (n-C18:0) in the periplasm. Phospholipase A1 (phosphatidylglycerol, n-C18:0) (periplasm), encoded by k141_88_53. MetaNetX MNXR102986.
- 2 Phosphatidylglycerol (dioctadec-11-enoyl, n-C18:1) <=> Cardiolipin (tetraoctadec-11-enoyl, n-C18:1) + Glycerol in the periplasm. Cardiolipin synthase (periplasmic, n-C18:1), encoded by k141_131_36 or k141_20_52 or k141_21_18. MetaNetX MNXR96788.
- Cardiolipin (tetraoctadec-11-enoyl, n-C18:1) + H2O => H+ + 1,2-dioctadec-11-enoyl-sn-glycerol 3-phosphate + Phosphatidylglycerol (dioctadec-11-enoyl, n-C18:1) in the periplasm. Cardiolipin hydrolase (periplasm, n-C18:1), no gene assigned. MetaNetX MNXR96780.
- H2O + 1,2-dioctadec-11-enoyl-sn-glycerol 3-phosphate => 1,2-Diacyl-sn-glycerol (dioctadec-11-enoyl, n-C18:1) + Phosphate in the periplasm. Phosphatidate phosphatase (periplasmic, n-C18:1), encoded by k141_190_14. MetaNetX MNXR102356.
- H2O + Phosphatidylglycerol (dioctadec-11-enoyl, n-C18:1) => 2-Acyl-sn-glycero-3-phosphoglycerol (n-C18:1) + H+ + Octadecenoate (n-C18:1) in the periplasm. Phospholipase A1 (phosphatidylglycerol, n-C18:1) (periplasm), encoded by k141_88_53. MetaNetX MNXR102987.
- H2O + Phosphatidylglycerophosphate (ditetradecanoyl, n-C14:0) => Phosphatidylglycerol (ditetradecanoyl, n-C14:0) + Phosphate in the periplasm. Phosphatidylglycerol phosphate phosphatase (periplasm, n-C14:0), encoded by k141_190_14 or k141_70_79. MetaNetX MNXR102561.
- H2O + Phosphatidylglycerophosphate (ditetradec-7-enoyl, n-C14:1) => Phosphatidylglycerol (ditetradec-7-enoyl, n-C14:1) + Phosphate in the periplasm. Phosphatidylglycerol phosphate phosphatase (periplasm, n-C14:1), encoded by k141_190_14 or k141_70_79. MetaNetX MNXR102562.
- H2O + Phosphatidylglycerophosphate (dihexadecanoyl, n-C16:0) => Phosphatidylglycerol (dihexadecanoyl, n-C16:0) + Phosphate in the periplasm. Phosphatidylglycerol phosphate phosphatase (periplasm, n-C16:0) (EC 3.1.3.27), encoded by k141_190_14 or k141_70_79. MetaNetX MNXR102563.
- H2O + Phosphatidylglycerophosphate (dihexadec-9-enoyl, n-C16:1) => Phosphatidylglycerol (dihexadec-9-enoyl, n-C16:1) + Phosphate in the periplasm. Phosphatidylglycerol phosphate phosphatase (periplasm, n-C16:1) (EC 3.1.3.27), encoded by k141_190_14 or k141_70_79. MetaNetX MNXR102565.
- H2O + Phosphatidylglycerophosphate (dioctadecanoyl, n-C18:0) => Phosphatidylglycerol (dioctadecanoyl, n-C18:0) + Phosphate in the periplasm. Phosphatidylglycerol phosphate phosphatase (periplasm, n-C18:0) (EC 3.1.3.27), encoded by k141_190_14 or k141_70_79. MetaNetX MNXR102566.
- H2O + Phosphatidylglycerophosphate (dioctadec-11-enoyl, n-C18:1) => Phosphatidylglycerol (dioctadec-11-enoyl, n-C18:1) + Phosphate in the periplasm. Phosphatidylglycerol phosphate phosphatase (periplasm, n-C18:1) (EC 3.1.3.27), encoded by k141_190_14 or k141_70_79. MetaNetX MNXR102567.
- H2O + Phosphatidylethanolamine (didodecanoyl, n-C12:0) => 2-Acyl-sn-glycero-3-phosphoethanolamine (n-C12:0) + Dodecanoate (n-C12:0) + H+ in the periplasm. Phospholipase A1 (phosphatidylethanolamine, n-C12:0) (periplasm), encoded by k141_88_53. MetaNetX MNXR102974.
- H2O + Phosphatidylethanolamine (ditetradecanoyl, n-C14:0) => 2-Acyl-sn-glycero-3-phosphoethanolamine (n-C14:0) + H+ + Tetradecanoate (n-C14:0) in the periplasm. Phospholipase A1 (phosphatidylethanolamine, n-C14:0) (periplasm), encoded by k141_88_53. MetaNetX MNXR102975.
- H2O + Phosphatidylethanolamine (ditetradec-7-enoyl, n-C14:1) => 2-Acyl-sn-glycero-3-phosphoethanolamine (n-C14:1) + H+ + Tetradecenoate (n-C14:1) in the periplasm. Phospholipase A1 (phosphatidylethanolamine, n-C14:1) (periplasm), encoded by k141_88_53. MetaNetX MNXR102976.
- H2O + Phosphatidylethanolamine (dihexadecanoyl, n-C16:0) => 2-Acyl-sn-glycero-3-phosphoethanolamine (n-C16:0) + H+ + Hexadecanoate (n-C16:0) in the periplasm. Phospholipase A1 (phosphatidylethanolamine, n-C16:0) (periplasm) (EC 3.1.1.32), encoded by k141_88_53. MetaNetX MNXR102977.
- H2O + Phosphatidylethanolamine (dihexadec-9enoyl, n-C16:1) => 2-Acyl-sn-glycero-3-phosphoethanolamine (n-C16:1) + H+ + Hexadecenoate (n-C16:1) in the periplasm. Phospholipase A1 (phosphatidylethanolamine, n-C16:1) (periplasm), encoded by k141_88_53. MetaNetX MNXR102978.
- H2O + Phosphatidylethanolamine (dioctadecanoyl, n-C18:0) => 2-Acyl-sn-glycero-3-phosphoethanolamine (n-C18:0) + H+ + Octadecanoate (n-C18:0) in the periplasm. Phospholipase A1 (phosphatidylethanolamine, n-C18:0) (periplasm) (EC 3.1.1.32), encoded by k141_88_53. MetaNetX MNXR102979.
- H2O + Phosphatidylethanolamine (dioctadec-11-enoyl, n-C18:1) => 2-Acyl-sn-glycero-3-phosphoethanolamine (n-C18:1) + H+ + Octadecenoate (n-C18:1) in the periplasm. Phospholipase A1 (phosphatidylethanolamine, n-C18:1) (periplasm), encoded by k141_88_53. MetaNetX MNXR102980.
- H2O + Phosphatidylethanolamine (didodecanoyl, n-C12:0) => 1-Acyl-sn-glycero-3-phosphoethanolamine (n-C12:0) + Dodecanoate (n-C12:0) + H+ in the periplasm. Phospholipase A2 (phosphatidylethanolamine, n-C12:0) (periplasm), encoded by k141_88_53. MetaNetX MNXR102996.
- 1-Acyl-sn-glycero-3-phosphoethanolamine (n-C12:0) + H2O => Dodecanoate (n-C12:0) + Sn-Glycero-3-phosphoethanolamine + H+ in the periplasm. Lysophospholipase L1 (2-acylglycerophosphoethanolamine, n-C12:0) (periplasm), encoded by k141_70_4. MetaNetX MNXR101148.
- Sn-Glycero-3-phosphoethanolamine + H2O => Ethanolamine + Glycerol 3-phosphate + H+ in the periplasm. Glycerophosphodiester phosphodiesterase (Glycerophosphoethanolamine) (EC 3.1.4.2, 3.1.4.46), encoded by k141_224_140. Rhea 29319, 29320; KEGG R01470; MetaNetX MNXR100411.
- H2O + Phosphatidylethanolamine (ditetradec-7-enoyl, n-C14:1) => 1-Acyl-sn-glycero-3-phosphoethanolamine (n-C14:1) + H+ + Tetradecenoate (n-C14:1) in the periplasm. Phospholipase A2 (phosphatidylethanolamine, n-C14:1) (periplasm), encoded by k141_88_53. MetaNetX MNXR102998.
- 1-Acyl-sn-glycero-3-phosphoethanolamine (n-C14:1) + H2O => Sn-Glycero-3-phosphoethanolamine + H+ + Tetradecenoate (n-C14:1) in the periplasm. Lysophospholipase L1 (2-acylglycerophosphoethanolamine, n-C14:1) (periplasm), encoded by k141_70_4. MetaNetX MNXR101150.
- H2O + Phosphatidylethanolamine (dihexadec-9enoyl, n-C16:1) => 1-Acyl-sn-glycero-3-phosphoethanolamine (n-C16:1) + H+ + Hexadecenoate (n-C16:1) in the periplasm. Phospholipase A2 (phosphatidylethanolamine, n-C16:1) (periplasm), encoded by k141_88_53. MetaNetX MNXR103000.
- 1-Acyl-sn-glycero-3-phosphoethanolamine (n-C16:1) + H2O => Sn-Glycero-3-phosphoethanolamine + H+ + Hexadecenoate (n-C16:1) in the periplasm. Lysophospholipase L1 (2-acylglycerophosphoethanolamine, n-C16:1) (periplasm), encoded by k141_70_4. MetaNetX MNXR101152.
- CDP-1,2-ditetradecanoylglycerol + H2O => CMP + 2 H+ + 1,2-ditetradecanoyl-sn-glycerol 3-phosphate in the cytosol. CDP-Diacylglycerol pyrophostatase (n-C14:0) (EC 3.6.1.26), encoded by k141_101_50. MetaNetX MNXR96501.
- CTP + H+ + 1,2-ditetradecanoyl-sn-glycerol 3-phosphate => CDP-1,2-ditetradecanoylglycerol + Diphosphate in the cytosol. CDP-diacylglycerol synthetase (n-C14:0) (EC 2.7.7.41), encoded by k141_157_238 or k141_238_1. MetaNetX MNXR97155.
- H2O + 1,2-ditetradecanoyl-sn-glycerol 3-phosphate => 1,2-Diacyl-sn-glycerol (ditetradecanoyl, n-C14:0) + Phosphate in the cytosol. Phosphatidate phosphatase (n-C14:0), encoded by k141_190_14. MetaNetX MNXR102348.
- 1,2-Diacyl-sn-glycerol (ditetradecanoyl, n-C14:0) + ATP => ADP + H+ + 1,2-ditetradecanoyl-sn-glycerol 3-phosphate in the cytosol. Diacylglycerol kinase (n-C14:0), encoded by k141_214_82. MetaNetX MNXR97092.
- CDP-1,2-dihexadecanoylglycerol + H2O => CMP + 2 H+ + 1,2-dihexadecanoyl-sn-glycerol 3-phosphate in the cytosol. CDP-Diacylglycerol pyrophostatase (n-C16:0) (EC 3.6.1.26), encoded by k141_101_50. MetaNetX MNXR96503.
- CTP + H+ + 1,2-dihexadecanoyl-sn-glycerol 3-phosphate => CDP-1,2-dihexadecanoylglycerol + Diphosphate in the cytosol. CDP-diacylglycerol synthetase (n-C16:0) (EC 2.7.7.41), encoded by k141_157_238 or k141_238_1. MetaNetX MNXR97157.
- H2O + 1,2-dihexadecanoyl-sn-glycerol 3-phosphate => 1,2-Diacyl-sn-glycerol (dihexadecanoyl, n-C16:0) + Phosphate in the cytosol. Phosphatidate phosphatase (n-C16:0) (EC 3.1.3.4), encoded by k141_190_14. MetaNetX MNXR102350.
- 1,2-Diacyl-sn-glycerol (dihexadecanoyl, n-C16:0) + ATP => ADP + H+ + 1,2-dihexadecanoyl-sn-glycerol 3-phosphate in the cytosol. Diacylglycerol kinase (n-C16:0) (EC 2.7.1.107), encoded by k141_214_82 or k141_231_42. MetaNetX MNXR97094.
- CDP-1,2-dioctadecanoylglycerol + H2O => CMP + 2 H+ + 1,2-dioctadecanoyl-sn-glycerol 3-phosphate in the cytosol. CDP-Diacylglycerol pyrophostatase (n-C18:0) (EC 3.6.1.26), encoded by k141_101_50. MetaNetX MNXR96506.
- CTP + H+ + 1,2-dioctadecanoyl-sn-glycerol 3-phosphate => CDP-1,2-dioctadecanoylglycerol + Diphosphate in the cytosol. CDP-diacylglycerol synthetase (n-C18:0) (EC 2.7.7.41), encoded by k141_157_238 or k141_238_1. MetaNetX MNXR97160.
- H2O + 1,2-dioctadecanoyl-sn-glycerol 3-phosphate => 1,2-Diacyl-sn-glycerol (dioctadecanoyl, n-C18:0) + Phosphate in the cytosol. Phosphatidate phosphatase (n-C18:0), encoded by k141_190_14. MetaNetX MNXR102354.
- 1,2-Diacyl-sn-glycerol (dioctadecanoyl, n-C18:0) + ATP => ADP + H+ + 1,2-dioctadecanoyl-sn-glycerol 3-phosphate in the cytosol. Diacylglycerol kinase (n-C18:0), encoded by k141_214_82. MetaNetX MNXR97098.
- CDP-1,2-dioctadec-11-enoylglycerol + H2O => CMP + 2 H+ + 1,2-dioctadec-11-enoyl-sn-glycerol 3-phosphate in the cytosol. CDP-Diacylglycerol pyrophostatase (n-C18:1) (EC 3.6.1.26), encoded by k141_101_50. MetaNetX MNXR96507.
- CTP + H+ + 1,2-dioctadec-11-enoyl-sn-glycerol 3-phosphate => CDP-1,2-dioctadec-11-enoylglycerol + Diphosphate in the cytosol. CDP-diacylglycerol synthetase (n-C18:1) (EC 2.7.7.41), encoded by k141_157_238 or k141_238_1. MetaNetX MNXR97161.
- H2O + 1,2-dioctadec-11-enoyl-sn-glycerol 3-phosphate => 1,2-Diacyl-sn-glycerol (dioctadec-11-enoyl, n-C18:1) + Phosphate in the cytosol. Phosphatidate phosphatase (n-C18:1), encoded by k141_190_14. MetaNetX MNXR102356.
- 1,2-Diacyl-sn-glycerol (dioctadec-11-enoyl, n-C18:1) + ATP => ADP + H+ + 1,2-dioctadec-11-enoyl-sn-glycerol 3-phosphate in the cytosol. Diacylglycerol kinase (n-C18:1), encoded by k141_214_82. MetaNetX MNXR97100.

Subsystem: Glycerophospholipid metabolism